Fatty acid synthesis in Bacteroides sp 3 1 40A
Subsystem of AGORA2 Bacteroides sp 3 1 40A, a genome-scale metabolic model of Bacteroides sp 3 1 40A, version 2.01. It holds 115 reactions and 17 genes.

reaction | equation | compartment | EC | gene rule | PMID
2-methylpropionyl-ACPmalonyl-[acyl-carrier-protein] C-acyltransferase (decarboxylating) | 2-methylpropionyl-ACP,isobutyryl-ACP + H+ + Malonyl-[acyl-carrier protein] -> 4-methyl-3-oxo-pentanoyl-ACP + acyl carrier protein + CO2 | cytosol | 2.3.1.41 | (469593.3.peg.1000 and 469593.3.peg.2663) or (469593.3.peg.2663 and 469593.3.peg.38 and 469593.3.peg.40) | -
4-methyl-3-oxo-pentanoyl-ACPNADP+ oxidoreductase | 4-methyl-3-oxo-pentanoyl-ACP + H+ + NADPH <-> 4-methyl-3-hydroxy-pentanoyl-ACP + NADP+ | cytosol | 1.1.1.100 | 469593.3.peg.1276 or 469593.3.peg.2846 or 469593.3.peg.37 or 469593.3.peg.47 | -
4-methyl-3-hydroxy-pentanoyl-ACP hydro-lyase | 4-methyl-3-hydroxy-pentanoyl-ACP -> 4-methyl-trans-pent-2-enoyl-ACP + H2O | cytosol | 4.2.1.59 | 469593.3.peg.3776 | -
4-methyl-trans-pent-2-enoyl-ACPNAD+ oxidoreductase (A-specific) | 4-methyl-trans-pent-2-enoyl-ACP + H+ + NADH -> 4-methyl-pentanoyl-ACP + NAD+ | cytosol | 1.3.1.9 | 469593.3.peg.4520 | -
4-methyl-pentanoyl-ACPmalonyl-[acyl-carrier-protein] C-acyltransferase (decarboxylating) | 4-methyl-pentanoyl-ACP + H+ + Malonyl-[acyl-carrier protein] -> 6-methyl-3-oxo-heptanoyl-ACP + acyl carrier protein + CO2 | cytosol | 2.3.1.41 | (469593.3.peg.1000 and 469593.3.peg.2663) or (469593.3.peg.2663 and 469593.3.peg.38 and 469593.3.peg.40) | -
6-methyl-3-oxo-heptanoyl-ACPNADP+ oxidoreductase | 6-methyl-3-oxo-heptanoyl-ACP + H+ + NADPH <-> 6-methyl-3-hydroxy-heptanoyl-ACP + NADP+ | cytosol | 1.1.1.100 | 469593.3.peg.1276 or 469593.3.peg.2846 or 469593.3.peg.37 or 469593.3.peg.47 | -
6-methyl-3-hydroxy-heptanoyl-ACP hydro-lyase | 6-methyl-3-hydroxy-heptanoyl-ACP -> 6-methyl-trans-hept-2-enoyl-ACP + H2O | cytosol | 4.2.1.59 | 469593.3.peg.3776 | -
6-methyl-trans-hept-2-enoyl-ACPNAD+ oxidoreductase (A-specific) | 6-methyl-trans-hept-2-enoyl-ACP + H+ + NADH -> 6-methyl-heptanoyl-ACP + NAD+ | cytosol | 1.3.1.9 | 469593.3.peg.4520 | -
6-methyl-heptanoyl-ACPmalonyl-[acyl-carrier-protein] C-acyltransferase (decarboxylating) | 6-methyl-heptanoyl-ACP + H+ + Malonyl-[acyl-carrier protein] -> 8-methyl-3-oxo-nonanoyl-ACP + acyl carrier protein + CO2 | cytosol | 2.3.1.41 | (469593.3.peg.1000 and 469593.3.peg.2663) or (469593.3.peg.2663 and 469593.3.peg.38 and 469593.3.peg.40) | -
8-methyl-3-oxo-nonanoyl-ACPNADP+ oxidoreductase | 8-methyl-3-oxo-nonanoyl-ACP + H+ + NADPH <-> 8-methyl-3-hydroxy-nonanoyl-ACP + NADP+ | cytosol | 1.1.1.100 | 469593.3.peg.1276 or 469593.3.peg.2846 or 469593.3.peg.37 or 469593.3.peg.47 | -
8-methyl-3-hydroxy-nonanoyl-ACP hydro-lyase | 8-methyl-3-hydroxy-nonanoyl-ACP -> 8-methyl-trans-non-2-enoyl-ACP + H2O | cytosol | 4.2.1.59 | 469593.3.peg.3776 | -
8-methyl-trans-non-2-enoyl-ACPNAD+ oxidoreductase (A-specific) | 8-methyl-trans-non-2-enoyl-ACP + H+ + NADH -> 8-methyl-nonanoyl-ACP + NAD+ | cytosol | 1.3.1.9 | 469593.3.peg.4520 | -
8-methyl-nonanoyl-ACPmalonyl-[acyl-carrier-protein] C-acyltransferase (decarboxylating) | 8-methyl-nonanoyl-ACP + H+ + Malonyl-[acyl-carrier protein] -> 10-methyl-3-oxo-undecanoyl-ACP + acyl carrier protein + CO2 | cytosol | 2.3.1.41 | (469593.3.peg.1000 and 469593.3.peg.2663) or (469593.3.peg.2663 and 469593.3.peg.38 and 469593.3.peg.40) | -
10-methyl-3-oxo-undecanoyl-ACPNADP+ oxidoreductase | 10-methyl-3-oxo-undecanoyl-ACP + H+ + NADPH <-> 10-methyl-3-hydroxy-undecanoyl-ACP + NADP+ | cytosol | 1.1.1.100 | 469593.3.peg.1276 or 469593.3.peg.2846 or 469593.3.peg.37 or 469593.3.peg.47 | -
10-methyl-3-hydroxy-undecanoyl-ACP hydro-lyase | 10-methyl-3-hydroxy-undecanoyl-ACP -> 10-methyl-trans-undec-2-enoyl-ACP + H2O | cytosol | 4.2.1.59 | 469593.3.peg.3776 | -
10-methyl-trans-undec-2-enoyl-ACPNAD+ oxidoreductase (A-specific) | 10-methyl-trans-undec-2-enoyl-ACP + H+ + NADH -> 10-methyl-undecanoyl-ACP + NAD+ | cytosol | 1.3.1.9 | 469593.3.peg.4520 | -
10-methyl-undecanoyl-ACPmalonyl-[acyl-carrier-protein] C-acyltransferase (decarboxylating) | 10-methyl-undecanoyl-ACP + H+ + Malonyl-[acyl-carrier protein] -> 12-methyl-3-oxo-tridecanoyl-ACP + acyl carrier protein + CO2 | cytosol | 2.3.1.41 | (469593.3.peg.1000 and 469593.3.peg.2663) or (469593.3.peg.2663 and 469593.3.peg.38 and 469593.3.peg.40) | -
12-methyl-3-oxo-tridecanoyl-ACPNADP+ oxidoreductase | 12-methyl-3-oxo-tridecanoyl-ACP + H+ + NADPH <-> 12-methyl-3-hydroxy-tridecanoyl-ACP + NADP+ | cytosol | 1.1.1.100 | 469593.3.peg.1276 or 469593.3.peg.2846 or 469593.3.peg.37 or 469593.3.peg.47 | -
12-methyl-3-hydroxy-tridecanoyl-ACP hydro-lyase | 12-methyl-3-hydroxy-tridecanoyl-ACP -> 12-methyl-trans-tridec-2-enoyl-ACP + H2O | cytosol | 4.2.1.59 | 469593.3.peg.3776 | -
12-methyl-trans-tridec-2-enoyl-ACPNAD+ oxidoreductase (A-specific) | 12-methyl-trans-tridec-2-enoyl-ACP + H+ + NADH -> 12-methyl-tridecanoyl-ACP + NAD+ | cytosol | 1.3.1.9 | 469593.3.peg.4520 | -
12-methyl-tridecanoyl-ACPmalonyl-[acyl-carrier-protein] C-acyltransferase (decarboxylating) | 12-methyl-tridecanoyl-ACP + H+ + Malonyl-[acyl-carrier protein] -> 14-methyl-3-oxo-pentadecanoyl-ACP + acyl carrier protein + CO2 | cytosol | 2.3.1.41 | (469593.3.peg.1000 and 469593.3.peg.2663) or (469593.3.peg.2663 and 469593.3.peg.38 and 469593.3.peg.40) | -
14-methyl-3-oxo-pentadecanoyl-ACPNADP+ oxidoreductase | 14-methyl-3-oxo-pentadecanoyl-ACP + H+ + NADPH <-> 14-methyl-3-hydroxy-pentadecanoyl-ACP + NADP+ | cytosol | 1.1.1.100 | 469593.3.peg.1276 or 469593.3.peg.2846 or 469593.3.peg.37 or 469593.3.peg.47 | -
14-methyl-3-hydroxy-pentadecanoyl-ACP hydro-lyase | 14-methyl-3-hydroxy-pentadecanoyl-ACP -> 14-methyl-trans-pentadec-2-enoyl-ACP + H2O | cytosol | 4.2.1.59 | 469593.3.peg.3776 | -
14-methyl-trans-pentadec-2-enoyl-ACPNAD+ oxidoreductase (A-specific) | 14-methyl-trans-pentadec-2-enoyl-ACP + H+ + NADH -> 14-methyl-pentadecanoyl-ACP + NAD+ | cytosol | 1.3.1.9 | 469593.3.peg.4520 | -
3-methylbutanoyl-ACPmalonyl-[acyl-carrier-protein] C-acyltransferase (decarboxylating) | 3-methylbutanoyl-ACP,isovaleryl-ACP + H+ + Malonyl-[acyl-carrier protein] -> 5-methyl-3-oxo-hexanoyl-ACP + acyl carrier protein + CO2 | cytosol | 2.3.1.41 | (469593.3.peg.1000 and 469593.3.peg.2663) or (469593.3.peg.2663 and 469593.3.peg.38 and 469593.3.peg.40) | -
5-methyl-3-oxo-hexanoyl-ACPNADP+ oxidoreductase | 5-methyl-3-oxo-hexanoyl-ACP + H+ + NADPH <-> 5-methyl-3-hydroxy-hexanoyl-ACP + NADP+ | cytosol | 1.1.1.100 | 469593.3.peg.1276 or 469593.3.peg.2846 or 469593.3.peg.37 or 469593.3.peg.47 | -
5-methyl-3-hydroxy-hexanoyl-ACP hydro-lyase | 5-methyl-3-hydroxy-hexanoyl-ACP -> 5-methyl-trans-hex-2-enoyl-ACP + H2O | cytosol | 4.2.1.59 | 469593.3.peg.3776 | -
5-methyl-trans-hex-2-enoyl-ACPNAD+ oxidoreductase (A-specific) | 5-methyl-trans-hex-2-enoyl-ACP + H+ + NADH -> 5-methyl-hexanoyl-ACP + NAD+ | cytosol | 1.3.1.9 | 469593.3.peg.4520 | -
5-methyl-hexanoyl-ACPmalonyl-[acyl-carrier-protein] C-acyltransferase (decarboxylating) | 5-methyl-hexanoyl-ACP + H+ + Malonyl-[acyl-carrier protein] -> 7-methyl-3-oxo-octanoyl-ACP + acyl carrier protein + CO2 | cytosol | 2.3.1.41 | (469593.3.peg.1000 and 469593.3.peg.2663) or (469593.3.peg.2663 and 469593.3.peg.38 and 469593.3.peg.40) | -
7-methyl-3-oxo-octanoyl-ACPNADP+ oxidoreductase | 7-methyl-3-oxo-octanoyl-ACP + H+ + NADPH <-> 7-methyl-3-hydroxy-octanoyl-ACP + NADP+ | cytosol | 1.1.1.100 | 469593.3.peg.1276 or 469593.3.peg.2846 or 469593.3.peg.37 or 469593.3.peg.47 | -
7-methyl-3-hydroxy-octanoyl-ACP hydro-lyase | 7-methyl-3-hydroxy-octanoyl-ACP -> 7-methyl-trans-oct-2-enoyl-ACP + H2O | cytosol | 4.2.1.59 | 469593.3.peg.3776 | -
7-methyl-trans-oct-2-enoyl-ACPNAD+ oxidoreductase (A-specific) | 7-methyl-trans-oct-2-enoyl-ACP + H+ + NADH -> 7-methyl-octanoyl-ACP + NAD+ | cytosol | 1.3.1.9 | 469593.3.peg.4520 | -
7-methyl-octanoyl-ACPmalonyl-[acyl-carrier-protein] C-acyltransferase (decarboxylating) | 7-methyl-octanoyl-ACP + H+ + Malonyl-[acyl-carrier protein] -> 9-methyl-3-oxo-decanoyl-ACP + acyl carrier protein + CO2 | cytosol | 2.3.1.41 | (469593.3.peg.1000 and 469593.3.peg.2663) or (469593.3.peg.2663 and 469593.3.peg.38 and 469593.3.peg.40) | -
9-methyl-3-oxo-decanoyl-ACPNADP+ oxidoreductase | 9-methyl-3-oxo-decanoyl-ACP + H+ + NADPH <-> 9-methyl-3-hydroxy-decanoyl-ACP + NADP+ | cytosol | 1.1.1.100 | 469593.3.peg.1276 or 469593.3.peg.2846 or 469593.3.peg.37 or 469593.3.peg.47 | -
9-methyl-3-hydroxy-decanoyl-ACP hydro-lyase | 9-methyl-3-hydroxy-decanoyl-ACP -> 9-methyl-trans-dec-2-enoyl-ACP + H2O | cytosol | 4.2.1.59 | 469593.3.peg.3776 | -
9-methyl-trans-dec-2-enoyl-ACPNAD+ oxidoreductase (A-specific) | 9-methyl-trans-dec-2-enoyl-ACP + H+ + NADH -> 9-methyl-decanoyl-ACP + NAD+ | cytosol | 1.3.1.9 | 469593.3.peg.4520 | -
9-methyl-decanoyl-ACPmalonyl-[acyl-carrier-protein] C-acyltransferase (decarboxylating) | 9-methyl-decanoyl-ACP + H+ + Malonyl-[acyl-carrier protein] -> 11-methyl-3-oxo-dodecanoyl-ACP + acyl carrier protein + CO2 | cytosol | 2.3.1.41 | (469593.3.peg.1000 and 469593.3.peg.2663) or (469593.3.peg.2663 and 469593.3.peg.38 and 469593.3.peg.40) | -
11-methyl-3-oxo-dodecanoyl-ACPNADP+ oxidoreductase | 11-methyl-3-oxo-dodecanoyl-ACP + H+ + NADPH <-> 11-methyl-3-hydroxy-dodecanoyl-ACP + NADP+ | cytosol | 1.1.1.100 | 469593.3.peg.1276 or 469593.3.peg.2846 or 469593.3.peg.37 or 469593.3.peg.47 | -
11-methyl-3-hydroxy-dodecanoyl-ACP hydro-lyase | 11-methyl-3-hydroxy-dodecanoyl-ACP -> 11-methyl-trans-dodec-2-enoyl-ACP + H2O | cytosol | 4.2.1.59 | 469593.3.peg.3776 | -
11-methyl-trans-dodec-2-enoyl-ACPNAD+ oxidoreductase (A-specific) | 11-methyl-trans-dodec-2-enoyl-ACP + H+ + NADH -> 11-methyl-dodecanoyl-ACP + NAD+ | cytosol | 1.3.1.9 | 469593.3.peg.4520 | -
11-methyl-dodecanoyl-ACPmalonyl-[acyl-carrier-protein] C-acyltransferase (decarboxylating) | 11-methyl-dodecanoyl-ACP + H+ + Malonyl-[acyl-carrier protein] -> 13-methyl-3-oxo-tetra-decanoyl-ACP + acyl carrier protein + CO2 | cytosol | 2.3.1.41 | (469593.3.peg.1000 and 469593.3.peg.2663) or (469593.3.peg.2663 and 469593.3.peg.38 and 469593.3.peg.40) | -
13-methyl-3-oxo-tetra-decanoyl-ACPNADP+ oxidoreductase | 13-methyl-3-oxo-tetra-decanoyl-ACP + H+ + NADPH <-> 13-methyl-3-hydroxy-tetra-decanoyl-ACP + NADP+ | cytosol | 1.1.1.100 | 469593.3.peg.1276 or 469593.3.peg.2846 or 469593.3.peg.37 or 469593.3.peg.47 | -
13-methyl-3-hydroxy-tetra-decanoyl-ACP hydro-lyase | 13-methyl-3-hydroxy-tetra-decanoyl-ACP -> 13-methyl-trans-tetra-dec-2-enoyl-ACP + H2O | cytosol | 4.2.1.59 | 469593.3.peg.3776 | -
13-methyl-trans-tetra-dec-2-enoyl-ACPNAD+ oxidoreductase (A-specific) | 13-methyl-trans-tetra-dec-2-enoyl-ACP + H+ + NADH -> 13-methyl-tetra-decanoyl-ACP + NAD+ | cytosol | 1.3.1.9 | 469593.3.peg.4520 | -
13-methyl-tetra-decanoyl-ACPmalonyl-[acyl-carrier-protein] C-acyltransferase (decarboxylating) | 13-methyl-tetra-decanoyl-ACP + H+ + Malonyl-[acyl-carrier protein] -> 15-methyl-3-oxo-hexa-decanoyl-ACP + acyl carrier protein + CO2 | cytosol | 2.3.1.41 | (469593.3.peg.1000 and 469593.3.peg.2663) or (469593.3.peg.2663 and 469593.3.peg.38 and 469593.3.peg.40) | -
15-methyl-3-oxo-hexa-decanoyl-ACPNADP+ oxidoreductase | 15-methyl-3-oxo-hexa-decanoyl-ACP + H+ + NADPH <-> 15-methyl-3-hydroxy-hexa-decanoyl-ACP + NADP+ | cytosol | 1.1.1.100 | 469593.3.peg.1276 or 469593.3.peg.2846 or 469593.3.peg.37 or 469593.3.peg.47 | -
15-methyl-3-hydroxy-hexa-decanoyl-ACP hydro-lyase | 15-methyl-3-hydroxy-hexa-decanoyl-ACP -> 15-methyl-trans-hexa-dec-2-enoyl-ACP + H2O | cytosol | 4.2.1.59 | 469593.3.peg.3776 | -
15-methyl-trans-hexa-dec-2-enoyl-ACPNAD+ oxidoreductase (A-specific) | 15-methyl-trans-hexa-dec-2-enoyl-ACP + H+ + NADH -> 15-methyl-hexa-decanoyl-ACP + NAD+ | cytosol | 1.3.1.9 | 469593.3.peg.4520 | -
4-methyl-3-oxo-hexanoyl-ACPmalonyl-[acyl-carrier-protein] C-acyltransferase (decarboxylating) | 2-methylbutanoyl-ACP,2-methylbutyryl-ACP + H+ + Malonyl-[acyl-carrier protein] -> 4-methyl-3-oxo-hexanoyl-ACP + acyl carrier protein + CO2 | cytosol | 2.3.1.41 | (469593.3.peg.1000 and 469593.3.peg.2663) or (469593.3.peg.2663 and 469593.3.peg.38 and 469593.3.peg.40) | -
4-methyl-3-oxo-hexanoyl-ACPNADP+ oxidoreductase | 4-methyl-3-oxo-hexanoyl-ACP + H+ + NADPH <-> 4-methyl-3-hydroxy-hexanoyl-ACP + NADP+ | cytosol | 1.1.1.100 | 469593.3.peg.1276 or 469593.3.peg.2846 or 469593.3.peg.37 or 469593.3.peg.47 | -
4-methyl-3-hydroxy-hexanoyl-ACP hydro-lyase | 4-methyl-3-hydroxy-hexanoyl-ACP -> 4-methyl-trans-hex-2-enoyl-ACP + H2O | cytosol | 4.2.1.59 | 469593.3.peg.3776 | -
4-methyl-trans-hex-2-enoyl-ACPNAD+ oxidoreductase (A-specific) | 4-methyl-trans-hex-2-enoyl-ACP + H+ + NADH -> 4-methyl-hexanoyl-ACP + NAD+ | cytosol | 1.3.1.9 | 469593.3.peg.4520 | -
4-methyl-hexanoyl-ACPmalonyl-[acyl-carrier-protein] C-acyltransferase (decarboxylating) | 4-methyl-hexanoyl-ACP + H+ + Malonyl-[acyl-carrier protein] -> 6-methyl-3-oxo-octanoyl-ACP + acyl carrier protein + CO2 | cytosol | 2.3.1.41 | (469593.3.peg.1000 and 469593.3.peg.2663) or (469593.3.peg.2663 and 469593.3.peg.38 and 469593.3.peg.40) | -
6-methyl-3-oxo-octanoyl-ACPNADP+ oxidoreductase | 6-methyl-3-oxo-octanoyl-ACP + H+ + NADPH <-> 6-methyl-3-hydroxy-octanoyl-ACP + NADP+ | cytosol | 1.1.1.100 | 469593.3.peg.1276 or 469593.3.peg.2846 or 469593.3.peg.37 or 469593.3.peg.47 | -
6-methyl-3-hydroxy-octanoyl-ACP hydro-lyase | 6-methyl-3-hydroxy-octanoyl-ACP -> 6-methyl-trans-oct-2-enoyl-ACP + H2O | cytosol | 4.2.1.59 | 469593.3.peg.3776 | -
6-methyl-trans-oct-2-enoyl-ACPNAD+ oxidoreductase (A-specific) | 6-methyl-trans-oct-2-enoyl-ACP + H+ + NADH -> 6-methyl-octanoyl-ACP + NAD+ | cytosol | 1.3.1.9 | 469593.3.peg.4520 | -
6-methyl-octanoyl-ACPmalonyl-[acyl-carrier-protein] C-acyltransferase (decarboxylating) | 6-methyl-octanoyl-ACP + H+ + Malonyl-[acyl-carrier protein] -> 8-methyl-3-oxo-decanoyl-ACP + acyl carrier protein + CO2 | cytosol | 2.3.1.41 | (469593.3.peg.1000 and 469593.3.peg.2663) or (469593.3.peg.2663 and 469593.3.peg.38 and 469593.3.peg.40) | -
8-methyl-3-oxo-decanoyl-ACPNADP+ oxidoreductase | 8-methyl-3-oxo-decanoyl-ACP + H+ + NADPH <-> 8-methyl-3-hydroxy-decanoyl-ACP + NADP+ | cytosol | 1.1.1.100 | 469593.3.peg.1276 or 469593.3.peg.2846 or 469593.3.peg.37 or 469593.3.peg.47 | -
8-methyl-3-hydroxy-decanoyl-ACP hydro-lyase | 8-methyl-3-hydroxy-decanoyl-ACP -> 8-methyl-trans-dec-2-enoyl-ACP + H2O | cytosol | 4.2.1.59 | 469593.3.peg.3776 | -
8-methyl-trans-dec-2-enoyl-ACPNAD+ oxidoreductase (A-specific) | 8-methyl-trans-dec-2-enoyl-ACP + H+ + NADH -> 8-methyl-decanoyl-ACP + NAD+ | cytosol | 1.3.1.9 | 469593.3.peg.4520 | -
8-methyl-decanoyl-ACPmalonyl-[acyl-carrier-protein] C-acyltransferase (decarboxylating) | 8-methyl-decanoyl-ACP + H+ + Malonyl-[acyl-carrier protein] -> 10-methyl-3-oxo-dodecanoyl-ACP + acyl carrier protein + CO2 | cytosol | 2.3.1.41 | (469593.3.peg.1000 and 469593.3.peg.2663) or (469593.3.peg.2663 and 469593.3.peg.38 and 469593.3.peg.40) | -
10-methyl-3-oxo-dodecanoyl-ACPNADP+ oxidoreductase | 10-methyl-3-oxo-dodecanoyl-ACP + H+ + NADPH <-> 10-methyl-3-hydroxy-dodecanoyl-ACP + NADP+ | cytosol | 1.1.1.100 | 469593.3.peg.1276 or 469593.3.peg.2846 or 469593.3.peg.37 or 469593.3.peg.47 | -
10-methyl-3-hydroxy-dodecanoyl-ACP hydro-lyase | 10-methyl-3-hydroxy-dodecanoyl-ACP -> 10-methyl-trans-dodec-2-enoyl-ACP + H2O | cytosol | 4.2.1.59 | 469593.3.peg.3776 | -
10-methyl-trans-dodec-2-enoyl-ACPNAD+ oxidoreductase (A-specific) | 10-methyl-trans-dodec-2-enoyl-ACP + H+ + NADH -> 10-methyl-dodecanoyl-ACP + NAD+ | cytosol | 1.3.1.9 | 469593.3.peg.4520 | -
10-methyl-dodecanoyl-ACPmalonyl-[acyl-carrier-protein] C-acyltransferase (decarboxylating) | 10-methyl-dodecanoyl-ACP + H+ + Malonyl-[acyl-carrier protein] -> 12-methyl-3-oxo-tetra-decanoyl-ACP + acyl carrier protein + CO2 | cytosol | 2.3.1.41 | (469593.3.peg.1000 and 469593.3.peg.2663) or (469593.3.peg.2663 and 469593.3.peg.38 and 469593.3.peg.40) | -
12-methyl-3-oxo-tetra-decanoyl-ACPNADP+ oxidoreductase | 12-methyl-3-oxo-tetra-decanoyl-ACP + H+ + NADPH <-> 12-methyl-3-hydroxy-tetra-decanoyl-ACP + NADP+ | cytosol | 1.1.1.100 | 469593.3.peg.1276 or 469593.3.peg.2846 or 469593.3.peg.37 or 469593.3.peg.47 | -
12-methyl-3-hydroxy-tetra-decanoyl-ACP hydro-lyase | 12-methyl-3-hydroxy-tetra-decanoyl-ACP -> 12-methyl-trans-tetra-dec-2-enoyl-ACP + H2O | cytosol | 4.2.1.59 | 469593.3.peg.3776 | -
12-methyl-trans-tetra-dec-2-enoyl-ACPNAD+ oxidoreductase (A-specific) | 12-methyl-trans-tetra-dec-2-enoyl-ACP + H+ + NADH -> 12-methyl-tetra-decanoyl-ACP + NAD+ | cytosol | 1.3.1.9 | 469593.3.peg.4520 | -
12-methyl-tetra-decanoyl-ACPmalonyl-[acyl-carrier-protein] C-acyltransferase (decarboxylating) | 12-methyl-tetra-decanoyl-ACP + H+ + Malonyl-[acyl-carrier protein] -> 14-methyl-3-oxo-hexa-decanoyl-ACP + acyl carrier protein + CO2 | cytosol | 2.3.1.41 | (469593.3.peg.1000 and 469593.3.peg.2663) or (469593.3.peg.2663 and 469593.3.peg.38 and 469593.3.peg.40) | -
14-methyl-3-oxo-hexa-decanoyl-ACPNADP+ oxidoreductase | 14-methyl-3-oxo-hexa-decanoyl-ACP + H+ + NADPH <-> 14-methyl-3-hydroxy-hexa-decanoyl-ACP + NADP+ | cytosol | 1.1.1.100 | 469593.3.peg.1276 or 469593.3.peg.2846 or 469593.3.peg.37 or 469593.3.peg.47 | -
14-methyl-3-hydroxy-hexa-decanoyl-ACP hydro-lyase | 14-methyl-3-hydroxy-hexa-decanoyl-ACP -> 14-methyl-trans-hexa-dec-2-enoyl-ACP + H2O | cytosol | 4.2.1.59 | 469593.3.peg.3776 | -
14-methyl-trans-hexa-dec-2-enoyl-ACPNAD+ oxidoreductase (A-specific) | 14-methyl-trans-hexa-dec-2-enoyl-ACP + H+ + NADH -> 14-methyl-hexa-decanoyl-ACP + NAD+ | cytosol | 1.3.1.9 | 469593.3.peg.4520 | -
fatty-acid--CoA ligase (tetradecanoate) | ATP + CoA + tetradecanoate (n-C14:0) <-> AMP + Diphosphate + Tetradecanoyl-CoA (n-C14:0CoA) | cytosol | - | 469593.3.peg.1277 or 469593.3.peg.1476 or 469593.3.peg.3320 or 469593.3.peg.3991 or 469593.3.peg.4287 or 469593.3.peg.503 | -
C160 Fatty Acid Activation | ATP + CoA + Hexadecanoate (n-C16:0) -> AMP + Palmitoyl-CoA (n-C16:0CoA) + Diphosphate | cytosol | 6.2.1.3 | 469593.3.peg.1277 or 469593.3.peg.1476 or 469593.3.peg.3320 or 469593.3.peg.3991 or 469593.3.peg.4287 or 469593.3.peg.503 | -
Fatty-Acid- Coenzyme A Ligase (Hexadecenoate) | ATP + CoA + Hexadecenoate (n-C16:1) <-> AMP + Hexadecenoyl-CoA (n-C16:1CoA) + Diphosphate | cytosol | - | 469593.3.peg.1277 or 469593.3.peg.1476 or 469593.3.peg.3320 or 469593.3.peg.3991 or 469593.3.peg.4287 or 469593.3.peg.503 | -
C180 Fatty Acid Activation | ATP + CoA + octadecanoate (n-C18:0) -> AMP + Diphosphate + Stearoyl-CoA (n-C18:0CoA) | cytosol | 6.2.1.3 | 469593.3.peg.1277 or 469593.3.peg.1476 or 469593.3.peg.3320 or 469593.3.peg.3991 or 469593.3.peg.4287 or 469593.3.peg.503 | -
C181 Fatty Acid Activation | ATP + CoA + octadecenoate (n-C18:1) -> AMP + Octadecenoyl-CoA (n-C18:1CoA) + Diphosphate | cytosol | 6.2.1.3 | 469593.3.peg.1277 or 469593.3.peg.1476 or 469593.3.peg.3320 or 469593.3.peg.3991 or 469593.3.peg.4287 or 469593.3.peg.503 | -
fatty-acid--CoA ligase (ANTEISO15) | ATP + CoA + Fatty acid (Anteiso-C15:0) <-> fa4coa,Anteiso-C15:0 CoA Anteisopentadecanoyl-CoA + AMP + Diphosphate | cytosol | 6.2.1.3 | 469593.3.peg.1277 or 469593.3.peg.1476 or 469593.3.peg.3320 or 469593.3.peg.3991 or 469593.3.peg.4287 or 469593.3.peg.503 | -
fatty-acid--CoA ligase (ANTEISO17) | ATP + CoA + Fatty acid (Anteiso-C17:0) <-> fa12coa,Anteiso-C17:0 CoA Anteisoheptadecanoyl-CoA + AMP + Diphosphate | cytosol | 6.2.1.3 | 469593.3.peg.1277 or 469593.3.peg.1476 or 469593.3.peg.3320 or 469593.3.peg.3991 or 469593.3.peg.4287 or 469593.3.peg.503 | -
fatty-acid--CoA ligase (ISO14) | ATP + CoA + Fatty acid (Iso-C14:0) <-> AMP + fa1coa,Iso-C14:0 CoA Isotetradecanoyl-CoA + Diphosphate | cytosol | 6.2.1.3 | 469593.3.peg.1277 or 469593.3.peg.1476 or 469593.3.peg.3320 or 469593.3.peg.3991 or 469593.3.peg.4287 or 469593.3.peg.503 | -
fatty-acid--CoA ligase (ISO15) | ATP + CoA + Fatty acid (Iso-C15:0) <-> AMP + fa3coa,Iso-C15:0 CoA Isopentadecanoyl-CoA + Diphosphate | cytosol | 6.2.1.3 | 469593.3.peg.1277 or 469593.3.peg.1476 or 469593.3.peg.3320 or 469593.3.peg.3991 or 469593.3.peg.4287 or 469593.3.peg.503 | -
fatty-acid--CoA ligase (ISO16) | ATP + CoA + Fatty acid (iso-C16:0) <-> AMP + fa6coa,Iso-C16:0 CoA Isohexadecanoyl-CoA + Diphosphate | cytosol | 6.2.1.3 | 469593.3.peg.1277 or 469593.3.peg.1476 or 469593.3.peg.3320 or 469593.3.peg.3991 or 469593.3.peg.4287 or 469593.3.peg.503 | -
fatty-acid--CoA ligase (ISO17) | ATP + CoA + Fatty acid (Iso-C17:0) <-> AMP + fa11coa, Iso-C17:0 CoA Isoheptadecanoyl-CoA + Diphosphate | cytosol | 6.2.1.3 | 469593.3.peg.1277 or 469593.3.peg.1476 or 469593.3.peg.3320 or 469593.3.peg.3991 or 469593.3.peg.4287 or 469593.3.peg.503 | -
beta-ketoacyl-ACP synthase | Acetyl-ACP + H+ + Malonyl-[acyl-carrier protein] -> acyl carrier protein + Acetoacetyl-ACP + CO2 | cytosol | 2.3.1.41 | (469593.3.peg.1000 and 469593.3.peg.2663) or (469593.3.peg.2663 and 469593.3.peg.38 and 469593.3.peg.40 and 469593.3.peg.46) | -
3-oxoacyl-[acyl-carrier-protein] reductase (n-C4:0) | Acetoacetyl-ACP + H+ + NADPH <-> (3R)-3-Hydroxyacyl-[acyl-carrier protein] + NADP+ | cytosol | 1.1.1.100 | 469593.3.peg.1276 or 469593.3.peg.2846 or 469593.3.peg.37 or 469593.3.peg.47 | -
3-hydroxyacyl-[acyl-carrier-protein] dehydratase (n-C4:0) | (3R)-3-Hydroxyacyl-[acyl-carrier protein] -> But-2-enoyl-[acyl-carrier protein] + H2O | cytosol | 4.2.1.59 | 469593.3.peg.3776 | -
enoyl-[acyl-carrier-protein] reductase (NADH) (n-C4:0) | But-2-enoyl-[acyl-carrier protein] + H+ + NADH -> Butyryl-ACP (n-C4:0ACP) + NAD+ | cytosol | 1.3.1.9 | 469593.3.peg.4520 | -
3-oxoacyl-[acyl-carrier-protein] synthase (n-C6:0) | Butyryl-ACP (n-C4:0ACP) + H+ + Malonyl-[acyl-carrier protein] -> 3-Oxohexanoyl-[acyl-carrier protein] + acyl carrier protein + CO2 | cytosol | 2.3.1.41 | (469593.3.peg.1000 and 469593.3.peg.2663) or (469593.3.peg.2663 and 469593.3.peg.38 and 469593.3.peg.40 and 469593.3.peg.46) | -
3-oxoacyl-[acyl-carrier-protein] reductase (n-C6:0) | 3-Oxohexanoyl-[acyl-carrier protein] + H+ + NADPH <-> (R)-3-Hydroxyhexanoyl-[acyl-carrier protein] + NADP+ | cytosol | 1.1.1.100 | 469593.3.peg.1276 or 469593.3.peg.2846 or 469593.3.peg.37 or 469593.3.peg.47 | -
3-hydroxyacyl-[acyl-carrier-protein] dehydratase (n-C6:0) | (R)-3-Hydroxyhexanoyl-[acyl-carrier protein] -> H2O + trans-Hex-2-enoyl-[acyl-carrier protein] | cytosol | 4.2.1.59 | 469593.3.peg.3776 | -
enoyl-[acyl-carrier-protein] reductase (NADH) (n-C6:0) | H+ + NADH + trans-Hex-2-enoyl-[acyl-carrier protein] -> Hexanoyl-ACP (n-C6:0ACP) + NAD+ | cytosol | 1.3.1.9 | 469593.3.peg.4520 | -
3-oxoacyl-[acyl-carrier-protein] synthase (n-C8:0) | H+ + Hexanoyl-ACP (n-C6:0ACP) + Malonyl-[acyl-carrier protein] -> 3-Oxooctanoyl-[acyl-carrier protein] + acyl carrier protein + CO2 | cytosol | 2.3.1.41 | (469593.3.peg.1000 and 469593.3.peg.2663) or (469593.3.peg.2663 and 469593.3.peg.38 and 469593.3.peg.40 and 469593.3.peg.46) | -
3-oxoacyl-[acyl-carrier-protein] reductase (n-C8:0) | 3-Oxooctanoyl-[acyl-carrier protein] + H+ + NADPH <-> (R)-3-Hydroxyoctanoyl-[acyl-carrier protein] + NADP+ | cytosol | 1.1.1.100 | 469593.3.peg.1276 or 469593.3.peg.2846 or 469593.3.peg.37 or 469593.3.peg.47 | -
3-hydroxyacyl-[acyl-carrier-protein] dehydratase (n-C8:0) | (R)-3-Hydroxyoctanoyl-[acyl-carrier protein] -> H2O + trans-Oct-2-enoyl-[acyl-carrier protein] | cytosol | 4.2.1.59 | 469593.3.peg.3776 | -
enoyl-[acyl-carrier-protein] reductase (NADH) (n-C8:0) | H+ + NADH + trans-Oct-2-enoyl-[acyl-carrier protein] -> NAD+ + Octanoyl-ACP (n-C8:0ACP) | cytosol | 1.3.1.9 | 469593.3.peg.4520 | -
3-oxoacyl-[acyl-carrier-protein] synthase (n-C10:0) | H+ + Malonyl-[acyl-carrier protein] + Octanoyl-ACP (n-C8:0ACP) -> 3-Oxodecanoyl-[acyl-carrier protein] + acyl carrier protein + CO2 | cytosol | 2.3.1.41 | (469593.3.peg.1000 and 469593.3.peg.2663) or (469593.3.peg.2663 and 469593.3.peg.38 and 469593.3.peg.40 and 469593.3.peg.46) | -
3-oxoacyl-[acyl-carrier-protein] reductase (n-C10:0) | 3-Oxodecanoyl-[acyl-carrier protein] + H+ + NADPH <-> (R)-3-Hydroxydecanoyl-[acyl-carrier protein] + NADP+ | cytosol | 1.1.1.100 | 469593.3.peg.1276 or 469593.3.peg.2846 or 469593.3.peg.37 or 469593.3.peg.47 | -
3-hydroxyacyl-[acyl-carrier-protein] dehydratase (n-C10:0) | (R)-3-Hydroxydecanoyl-[acyl-carrier protein] -> H2O + trans-Dec-2-enoyl-[acyl-carrier protein] | cytosol | 4.2.1.59 | 469593.3.peg.3776 | -
enoyl-[acyl-carrier-protein] reductase (NADH) (n-C10:0) | H+ + NADH + trans-Dec-2-enoyl-[acyl-carrier protein] -> Decanoyl-ACP (n-C10:0ACP) + NAD+ | cytosol | 1.3.1.9 | 469593.3.peg.4520 | -
3-oxoacyl-[acyl-carrier-protein] synthase (n-C12:0) | Decanoyl-ACP (n-C10:0ACP) + H+ + Malonyl-[acyl-carrier protein] -> 3-Oxododecanoyl-[acyl-carrier protein] + acyl carrier protein + CO2 | cytosol | 2.3.1.41 | (469593.3.peg.1000 and 469593.3.peg.2663) or (469593.3.peg.2663 and 469593.3.peg.38 and 469593.3.peg.40 and 469593.3.peg.46) | -
3-oxoacyl-[acyl-carrier-protein] reductase (n-C12:0) | 3-Oxododecanoyl-[acyl-carrier protein] + H+ + NADPH <-> (R)-3-Hydroxydodecanoyl-[acyl-carrier protein] + NADP+ | cytosol | 1.1.1.100 | 469593.3.peg.1276 or 469593.3.peg.2846 or 469593.3.peg.37 or 469593.3.peg.47 | -
3-hydroxyacyl-[acyl-carrier-protein] dehydratase (n-C12:0) | (R)-3-Hydroxydodecanoyl-[acyl-carrier protein] -> H2O + trans-Dodec-2-enoyl-[acyl-carrier protein] | cytosol | 4.2.1.59 | 469593.3.peg.3776 | -
enoyl-[acyl-carrier-protein] reductase (NADH) (n-C12:0) | H+ + NADH + trans-Dodec-2-enoyl-[acyl-carrier protein] -> Dodecanoyl-ACP (n-C12:0ACP) + NAD+ | cytosol | 1.3.1.9 | 469593.3.peg.4520 | -
3-oxoacyl-[acyl-carrier-protein] synthase (n-C14:0) | Dodecanoyl-ACP (n-C12:0ACP) + H+ + Malonyl-[acyl-carrier protein] -> 3-Oxotetradecanoyl-[acyl-carrier protein] + acyl carrier protein + CO2 | cytosol | 2.3.1.41 | (469593.3.peg.1000 and 469593.3.peg.2663) or (469593.3.peg.2663 and 469593.3.peg.38 and 469593.3.peg.40 and 469593.3.peg.46) | -
3-oxoacyl-[acyl-carrier-protein] reductase (n-C14:0) | 3-Oxotetradecanoyl-[acyl-carrier protein] + H+ + NADPH <-> (R)-3-Hydroxytetradecanoyl-[acyl-carrier protein] + NADP+ | cytosol | 1.1.1.100 | 469593.3.peg.1276 or 469593.3.peg.2846 or 469593.3.peg.37 or 469593.3.peg.47 | -
3-hydroxyacyl-[acyl-carrier-protein] dehydratase (n-C14:0) | (R)-3-Hydroxytetradecanoyl-[acyl-carrier protein] -> H2O + trans-Tetradec-2-enoyl-[acyl-carrier protein] | cytosol | 4.2.1.59 | 469593.3.peg.3776 | -
enoyl-[acyl-carrier-protein] reductase (NADH) (n-C14:0) | H+ + NADH + trans-Tetradec-2-enoyl-[acyl-carrier protein] -> Myristoyl-ACP (n-C14:0ACP) + NAD+ | cytosol | 1.3.1.9 | 469593.3.peg.4520 | -
3-oxoacyl-[acyl-carrier-protein] synthase (n-C16:0) | H+ + Malonyl-[acyl-carrier protein] + Myristoyl-ACP (n-C14:0ACP) -> 3-Oxohexadecanoyl-[acyl-carrier protein] + acyl carrier protein + CO2 | cytosol | 2.3.1.41 | (469593.3.peg.1000 and 469593.3.peg.2663) or (469593.3.peg.2663 and 469593.3.peg.38 and 469593.3.peg.40 and 469593.3.peg.46) | -
3-oxoacyl-[acyl-carrier-protein] reductase (n-C16:0) | 3-Oxohexadecanoyl-[acyl-carrier protein] + H+ + NADPH <-> R-3-hydroxypalmitoyl-[acyl-carrier protein] + NADP+ | cytosol | 1.1.1.100 | 469593.3.peg.1276 or 469593.3.peg.2846 or 469593.3.peg.37 or 469593.3.peg.47 | -
3-hydroxyacyl-[acyl-carrier-protein] dehydratase (n-C16:0) | R-3-hydroxypalmitoyl-[acyl-carrier protein] -> H2O + trans-Hexadec-2-enoyl-[acyl-carrier protein] | cytosol | 4.2.1.59 | 469593.3.peg.3776 | -
enoyl-[acyl-carrier-protein] reductase (NADH) (n-C16:0) | H+ + NADH + trans-Hexadec-2-enoyl-[acyl-carrier protein] -> NAD+ + Palmitoyl-ACP (n-C16:0ACP) | cytosol | 1.3.1.9 | 469593.3.peg.4520 | -
3-oxoacyl-[acyl-carrier-protein] synthase (n-C18:0) | H+ + Malonyl-[acyl-carrier protein] + Palmitoyl-ACP (n-C16:0ACP) -> 3-Oxooctadecanoyl-[acyl-carrier protein] + acyl carrier protein + CO2 | cytosol | 2.3.1.41 | (469593.3.peg.1000 and 469593.3.peg.2663) or (469593.3.peg.2663 and 469593.3.peg.38 and 469593.3.peg.40) | -
3-oxoacyl-[acyl-carrier-protein] reductase (n-C18:0) | 3-Oxooctadecanoyl-[acyl-carrier protein] + H+ + NADPH <-> (R)-3-Hydroxyoctadecanoyl-[acyl-carrier protein] + NADP+ | cytosol | 1.1.1.100 | 469593.3.peg.1276 or 469593.3.peg.2846 or 469593.3.peg.37 or 469593.3.peg.47 | -
3-hydroxyacyl-[acyl-carrier-protein] dehydratase (n-C18:0) | (R)-3-Hydroxyoctadecanoyl-[acyl-carrier protein] -> H2O + trans-octadec-2-enoyl-[acyl-carrier protein] | cytosol | 4.2.1.59 | 469593.3.peg.3776 | -
enoyl-[acyl-carrier-protein] reductase (NADH) (n-C18:0) | H+ + NADH + trans-octadec-2-enoyl-[acyl-carrier protein] -> NAD+ + Octadecanoyl-ACP (n-C18:0ACP) | cytosol | 1.3.1.9 | 469593.3.peg.4520 | -